One subsystem of iMA1267 (SBGlab/SBG_GEMs), a genome-scale metabolic model of an organism or community that the file does not name: 90 reactions and 16 genes.
The model file names no subsystems; reactions are grouped by the subsystem or pathway that their identifiers have in BiGG, VMH, KEGG or MetaCyc, so a group may be only a fragment of its pathway.

reaction | equation | compartment | EC | gene rule | PMID
cis aconitate transport external | cis Aconitate [extra_organism] <-> cis Aconitate [periplasm] | several | - | ORM48842.1 [ORM48842_._1] or ORM45326.1 [ORM45326_._1] | -
D alanyl D alanine DalaDala transport via diffusion extracellular to periplasm | D Alanyl D alanine [extra_organism] <-> D Alanyl D alanine [periplasm] | several | - | ORM49355.1 [ORM49355_._1] | -
L arginine transport via diffusion extracellular to periplasm | L Arginine [extra_organism] <-> L Arginine [periplasm] | several | - | ORM49461.1 [ORM49461_._1] | -
butanesulfonate transport via diffusion extracellular to periplasm | butanesulfonate [extra_organism] <-> butanesulfonate [periplasm] | several | - | ORM47565.1 [ORM47565_._1] | -
L Cysteinylglycine transport via diffusion extracellular to periplasm | Cys Gly [extra_organism] <-> Cys Gly [periplasm] | several | - | ORM49355.1 [ORM49355_._1] | -
citrate transport via diffusion extracellular to periplasm | Citrate [extra_organism] <-> Citrate [periplasm] | several | - | ORM48842.1 [ORM48842_._1] or ORM45326.1 [ORM45326_._1] | -
ethanesulfonate transport via diffusion extracellular to periplasm | ethanesulfonate [extra_organism] <-> ethanesulfonate [periplasm] | several | - | ORM47565.1 [ORM47565_._1] | -
D fructose transport via diffusion extracellular to periplasm | D Fructose [extra_organism] <-> D Fructose [periplasm] | several | - | ORM46440.1 [ORM46440_._1] | -
glucose transport via diffusion extracellular to periplasm | D Glucose [extra_organism] <-> D Glucose [periplasm] | several | - | ORM46440.1 [ORM46440_._1] | -
L glutamine transport via diffusion extracellular to periplasm | L Glutamine [extra_organism] <-> L Glutamine [periplasm] | several | - | ORM49355.1 [ORM49355_._1] | -
L glutamate transport via diffusion extracellular to periplasm | L Glutamate [extra_organism] <-> L Glutamate [periplasm] | several | - | ORM49355.1 [ORM49355_._1] | -
glycerol transport via diffusion extracellular to periplasm | Glycerol [extra_organism] <-> Glycerol [periplasm] | several | - | ORM46440.1 [ORM46440_._1] | -
Glycine transport via diffusion extracellular to periplasm | Glycine [extra_organism] <-> Glycine [periplasm] | several | - | ORM49355.1 [ORM49355_._1] | -
L histidine transport via diffusion extracellular to periplasm | L Histidine [extra_organism] <-> L Histidine [periplasm] | several | - | ORM47074.1 [ORM47074_._1] | -
isocitrate transport external | Isocitrate [extra_organism] <-> Isocitrate [periplasm] | several | - | ORM48842.1 [ORM48842_._1] or ORM45326.1 [ORM45326_._1] | -
isethionate transport via diffusion extracellular to periplasm | Isethionic acid [extra_organism] <-> Isethionic acid [periplasm] | several | - | ORM47565.1 [ORM47565_._1] | -
L alanyl L glutamate transport via diffusion extracellular to periplasm | L alanine L glutamate [extra_organism] <-> L alanine L glutamate [periplasm] | several | - | ORM49355.1 [ORM49355_._1] | -
L lysine transport via diffusion extracellular to periplasm | L Lysine [extra_organism] <-> L Lysine [periplasm] | several | - | ORM49461.1 [ORM49461_._1] | -
methanesulfonate transport via diffusion extracellular to periplasm | methanesulfonate [extra_organism] <-> methanesulfonate [periplasm] | several | - | ORM47565.1 [ORM47565_._1] | -
phosphate transport via diffusion extracellular to periplasm | Phosphate [extra_organism] <-> Phosphate [periplasm] | several | - | ORM49551.1 [ORM49551_._1] | -
L Prolinylglycine transport via diffusion extracellular to periplasm | L Prolinylglycine [extra_organism] <-> L Prolinylglycine [periplasm] | several | - | ORM49355.1 [ORM49355_._1] | -
L proline transport via diffusion extracellular to periplasm | L Proline [extra_organism] <-> L Proline [periplasm] | several | - | ORM45579.1 [ORM45579_._1] | -
sulfoaceate transport via diffusion extracellular to periplasm | sulfoacetate [extra_organism] <-> sulfoacetate [periplasm] | several | - | ORM47565.1 [ORM47565_._1] | -
taurine transport via diffusion extracellular to periplasm | Taurine [extra_organism] <-> Taurine [periplasm] | several | - | ORM47565.1 [ORM47565_._1] | -
L tyrosine transport via diffusion extracellular to periplasm | L Tyrosine [extra_organism] <-> L Tyrosine [periplasm] | several | - | ORM46191.1 [ORM46191_._1] | -
chloride Cl 1 transport via diffusion extracellular to periplasm | Chloride [extra_organism] <-> Chloride [periplasm] | several | - | - | -
magnesium Mg2 transport via diffusion extracellular to periplasm | magnesium [extra_organism] <-> magnesium [periplasm] | several | - | - | -
calcium Ca2 transport via diffusion extracellular to periplasm | Calcium [extra_organism] <-> Calcium [periplasm] | several | 3.6.3.8 | - | -
ammonia transport via diffusion extracellular to periplasm | Ammonium [extra_organism] <-> Ammonium [periplasm] | several | - | - | -
proton transport via diffusion extracellular to periplasm | H [extra_organism] <-> H [periplasm] | several | - | - | -
oxygen transport via diffusion extracellular to periplasm | O2 [extra_organism] <-> O2 [periplasm] | several | - | - | -
sulfate transport via diffusion extracellular to periplasm | Sulfate [extra_organism] <-> Sulfate [periplasm] | several | - | - | -
iron II transport via diffusion extracellular to periplasm | Fe2 [extra_organism] <-> Fe2 [periplasm] | several | - | - | -
H2O transport via diffusion extracellular to periplasm | H2O [extra_organism] <-> H2O [periplasm] | several | - | - | -
zinc Zn2 transport via diffusion extracellular to periplasm | Zinc [extra_organism] <-> Zinc [periplasm] | several | - | - | -
sodium transport via diffusion extracellular to periplasm | Sodium [extra_organism] <-> Sodium [periplasm] | several | - | - | -
copper Cu2 transport via diffusion extracellular to periplasm | Cu2 [extra_organism] <-> Cu2 [periplasm] | several | - | - | -
nickel transport via diffusion extracellular to periplasm | nickel [extra_organism] <-> nickel [periplasm] | several | - | - | -
molybdate transport via diffusion extracellular to periplasm | Molybdate [extra_organism] <-> Molybdate [periplasm] | several | - | - | -
cobalt Co2 transport via diffusion extracellular to periplasm | Co2 [extra_organism] <-> Co2 [periplasm] | several | - | - | -
potassium transport via diffusion extracellular to periplasm | potassium [extra_organism] <-> potassium [periplasm] | several | - | - | -
CO2 transport via diffusion extracellular to periplasm | CO2 [extra_organism] <-> CO2 [periplasm] | several | - | - | -
Acetate transport via diffusion extracellular to periplasm | Acetate [extra_organism] <-> Acetate [periplasm] | several | - | - | -
ethanolamine transport via diffusion extracellular | Ethanolamine [extra_organism] <-> Ethanolamine [periplasm] | several | - | - | -
L lactate transport via diffusion extracellular to periplasm | L Lactate [extra_organism] <-> L Lactate [periplasm] | several | - | - | -
Fumarate transport via diffusion extracellular to periplasm | Fumarate [extra_organism] <-> Fumarate [periplasm] | several | - | - | -
D Alanine transport via diffusion extracellular to periplasm | D Alanine [extra_organism] <-> D Alanine [periplasm] | several | - | - | -
L alanine transport via diffusion extracellular to periplasm | L Alanine [extra_organism] <-> L Alanine [periplasm] | several | - | - | -
Malate transport via diffusion extracellular to periplasm | L Malate [extra_organism] <-> L Malate [periplasm] | several | - | - | -
L aspartate transport via diffusion extracellular to periplasm | L Aspartate [extra_organism] <-> L Aspartate [periplasm] | several | - | - | -
L asparagine transport via diffusion extracellular to periplasm | L Asparagine [extra_organism] <-> L Asparagine [periplasm] | several | - | - | -
alpha ketoglutarate transport via diffusion extracellular to periplasm | 2 Oxoglutarate [extra_organism] <-> 2 Oxoglutarate [periplasm] | several | - | - | -
D gluconate transport via diffusion extracellular to periplasm | D Gluconate [extra_organism] <-> D Gluconate [periplasm] | several | - | ORM48921.1 [ORM48921_._1] | -
D mannose transport via diffusion extracellular to periplasm | D Mannose [extra_organism] <-> D Mannose [periplasm] | several | - | - | -
D serine transport via diffusion extracellular to periplasm | D Serine [extra_organism] <-> D Serine [periplasm] | several | - | - | -
beta alanine transport via diffusion extracellular to periplasm | beta Alanine [extra_organism] <-> beta Alanine [periplasm] | several | - | - | -
pyruvate transport via diffusion extracellular to periplasm | Pyruvate [extra_organism] <-> Pyruvate [periplasm] | several | - | - | -
propionate transport via diffusion | Propionate n C30 [extra_organism] <-> Propionate n C30 [periplasm] | several | - | - | -
D galactarte transport via diffusion extracellular to periplasm | D Galactarate [extra_organism] <-> D Galactarate [periplasm] | several | - | - | -
succinate transport via diffusion extracellular to periplasm | Succinate [extra_organism] <-> Succinate [periplasm] | several | - | - | -
SO2 transport via diffusion extracellular to periplasm | sulfur dioxide [extra_organism] <-> sulfur dioxide [periplasm] | several | - | - | -
mercury Hg2 transport via diffusion extracellular to periplasm | Hg2 [extra_organism] <-> Hg2 [periplasm] | several | - | - | -
pyridoxamine transport via diffusion extracellular | Pyridoxamine [extra_organism] <-> Pyridoxamine [periplasm] | several | - | - | -
Thiocyanate transport via diffusion extracellular to periplasm | Thiocyanate CNS [extra_organism] <-> Thiocyanate CNS [periplasm] | several | - | - | -
ethanol transport via diffusion extracellular to periplasm | Ethanol [extra_organism] <-> Ethanol [periplasm] | several | - | - | -
allantoin transport via diffusion extracellular to periplasm | Allantoin [extra_organism] <-> Allantoin [periplasm] | several | - | - | -
uracil transport via diffusion extracellular to periplasm | Uracil [extra_organism] <-> Uracil [periplasm] | several | - | - | -
xanthine transport via diffusion extracellular to periplasm | Xanthine [extra_organism] <-> Xanthine [periplasm] | several | - | - | -
cytosine transport via diffusion extracellular to periplasm | Cytosine [extra_organism] <-> Cytosine [periplasm] | several | - | - | -
L cysteine transport via diffusion extracellular to periplasm | L Cysteine [extra_organism] <-> L Cysteine [periplasm] | several | - | - | -
ribose transport via diffusion extracellular to periplasm | D Ribose [extra_organism] <-> D Ribose [periplasm] | several | - | - | -
Orotate transport via diffusion extracellular to periplasm | Orotate [extra_organism] <-> Orotate [periplasm] | several | - | - | -
D-malate extracellular export | D-malate [extra_organism] <-> D-malate [periplasm] | several | - | - | -
spermidine transport via diffusion extracellular to periplasm | Spermidine [extra_organism] <-> Spermidine [periplasm] | several | - | - | -
putrescine transport via diffusion extracellular to periplasm | Putrescine [extra_organism] <-> Putrescine [periplasm] | several | - | - | -
Glycine betaine transport via diffusion extracellular to periplasm | Glycine betaine [extra_organism] <-> Glycine betaine [periplasm] | several | - | - | -
Trehalose transport into periplasm | Trehalose [extra_organism] <-> Trehalose [periplasm] | several | - | ORM46426.1 [ORM46426_._1] | -
Sucrose extracellular transpor | Sucrose [extra_organism] <-> Sucrose [periplasm] | several | - | - | -
Mn2 transport via diffusion extracellular to periplasm | Manganese [extra_organism] <-> Mn2 [periplasm] | several | - | - | -
Urea transport via diffusion extracellular to periplasm | Urea [extra_organism] <-> Urea [periplasm] | several | - | - | -
L_threnoine export | L Threonine [periplasm] <-> L_Threonine [extra_organism] | several | - | - | -
L_serine export | L Serine [periplasm] <-> L_Serine [extra_organism] | several | - | - | -
L_tryptophan export | L Tryptophan [periplasm] <-> L_Tryptophan [extra_organism] | several | - | - | -
L_phenylalanine export | L Phenylalanine [periplasm] <-> L_Phenylalanine [extra_organism] | several | - | - | -
L_valine export | L Valine [periplasm] <-> L val e [extra_organism] | several | - | - | -
L_methionine export | L Methionine [periplasm] <-> L met e [extra_organism] | several | - | - | -
L_isoleucine export | L Isoleucine [periplasm] <-> L ile e [extra_organism] | several | - | - | -
Biotin transport via diffusion extracellular to periplasm | Biotin [extra_organism] <-> Biotin [periplasm] | several | - | - | -
Pantothenate transport via diffusion extracellular to periplasm | R Pantothenate [extra_organism] <-> R Pantothenate [periplasm] | several | - | - | -
Iron (III) transport via diffusion (extracellular to periplasm) | Fe3 [extra_organism] <-> Fe3 [periplasm] | several | - | b1377 or b0241 or b0929 or b2215 | -

Subsystem: Transport, Outer Membrane Porin